863372.38 (emmamglass/ProbioticsAndWomensHealth): Benzoate degradation
Organism: Herbaspirillum huttiense
29 reactions and 57 genes.
The model file names no subsystems; reactions are grouped by the subsystem or pathway that their identifiers have in BiGG, VMH, KEGG or MetaCyc, so a group may be only a fragment of its pathway.
The model names genes by KEGG entries, such as adn:Alide_4177. These are probably homologs, not this organism's own genes.

- 4-Carboxymuconolactone + H+ => 3-oxoadipate-enol-lactone + CO2 in the cytosol. 4-Carboxymuconolactone carboxy-lyase (EC 4.1.1.44), encoded by adn:Alide_4177 or bxe:Bxe_B1954 or fad:CDH04_06500 or rsc:RCFBP_11121 or hhf:E2K99_12155 or axy:AXYL_01971 or hhf:E2K99_23425.
- 3-oxoadipate-enol-lactone + H2O <=> H+ + 3-Oxoadipate in the cytosol. 4-Carboxymethylbut-3-en-4-olide enol-lactonohydrolase (EC 3.1.1.24), encoded by hhf:E2K99_06435 or mop:Mesop_5857 or hhf:E2K99_20765 or abat:CFX1CAM_1731.
- Succinyl-CoA + 3-Oxoadipate <=> 3-Oxoadipyl-CoA + Succinate in the cytosol. Succinyl-CoA:3-oxoadipate CoA-transferase (EC 2.8.3.6), encoded by hhf:E2K99_20830 or hhf:E2K99_20835.
- NADP + 3-Oxoadipate <=> NADPH + H+ + Maleylacetate in the cytosol. 3-oxoadipate:NADP+ oxidoreductase (EC 1.3.1.32), encoded by hhf:E2K99_18935.
- 3-Oxoadipate + NAD <=> Maleylacetate + NADH + H+ in the cytosol. 3-oxoadipate:NAD+ oxidoreductase (EC 1.3.1.32), encoded by hhf:E2K99_18935.
- 3-Hydroxypimelyl-CoA + NAD <=> 3-Ketopimelyl-CoA + NADH + H+ in the cytosol. 3-hydroxypimeloyl-CoA:NAD+ oxidoreductase (EC 1.1.1.259), encoded by cbw:RR42_s3042 or hhf:E2K99_05525 or hhf:E2K99_01345 or ngv:CDO52_07320 or fgu:SD28_06830.
- CoA + 3-Ketopimelyl-CoA <=> Glutaryl-CoA + Acetyl-CoA in the cytosol. dicarboxylate 3oxoacyl-coa thiolase (c7:0) (EC 2.3.1.-), encoded by hse:Hsero_4135 or hhf:E2K99_01350 or hhf:E2K99_20825.
- NADPH + H+ + Acetoacetyl-CoA <=> NADP + (S)-3-Hydroxybutyryl-CoA in the cytosol. (S)-3-Hydroxybutanoyl-CoA:NADP+ oxidoreductase (EC 1.1.1.157), encoded by hhf:E2K99_21410.
- 3-Sulfocatechol + H2O + O2 => 2-Hydroxymuconate + 2 H+ + Sulfite in the cytosol. 2,3-dihydroxybenzenesulfonate 2,3-dioxygenase (EC 1.13.11.2), encoded by azr:CJ010_16550 or apn:Asphe3_22180.
- 2-Hydroxymuconate <=> 4-Oxalocrotonate in the cytosol. 4-oxalocrotonate tautomerase (EC 5.3.2.-, 5.3.2.6), encoded by bve:AK36_4467.
- 2-Hydroxycyclohexane-1-carboxyl-CoA + NAD => 2-Oxocyclohexane-1-carbonyl-CoA + NADH + H+ in the cytosol. rxn03864 (EC 1.1.1.-), encoded by gob:Gobs_1718 or vin:AKJ08_2639.
- NADH + O2 + H+ + Benzoate => cis-1,2-dihydroxybenzoate + NAD in the cytosol. benzoate 1,2-dioxygenase (EC 1.14.12.10), encoded by hhf:E2K99_06465 or msm:MSMEG_1906 or hhf:E2K99_06460 or nsr:NS506_04045 or ebf:D782_1435 or hhf:E2K99_06470 or gta:BCM27_21600.
- cis-1,2-dihydroxybenzoate + NAD => NADH + CO2 + Catechol in the cytosol. (1R,6S)-1,6-Dihydroxycyclohexa-2,4-Diene-1-Carboxylate:Nad+ Oxidoreductase (Decarboxylating) (EC 1.3.1.25), encoded by hhf:E2K99_06475.
- Catechol + O2 => 2-Hydroxymuconic semialdehyde + H+ in the cytosol. Catechol:oxygen 2,3-oxidoreductase(decyclizing) (EC 1.13.11.2), encoded by azr:CJ010_16550 or apn:Asphe3_22180.
- H2O + 2-Hydroxymuconic semialdehyde => Formate + H+ + Oxopent-4-enoate in the cytosol. 2-Hydroxymuconate-Semialdehyde Formylhydrolase (EC 3.7.1.9), encoded by gez:FE251_04640.
- O2 + Catechol => cis,cis-Muconate + 2 H+ in the cytosol. Catechol:oxygen 1,2-oxidoreductase(decyclizing) (EC 1.13.11.1), encoded by hhf:E2K99_18555 or hhf:E2K99_06455.
- H+ + cis,cis-Muconate <=> (+)-Muconolactone in the cytosol. 2,5-Dihydro-5-oxofuran-2-acetate lyase (decyclizing) (EC 5.5.1.1), encoded by hhf:E2K99_18550 or hhf:E2K99_06450.
- (+)-Muconolactone => 3-oxoadipate-enol-lactone in the cytosol. (S)-5-oxo-2,5-dihydrofuran-2-acetate delta3-delat2-isomerase (EC 5.3.3.4), encoded by hse:Hsero_1304.
- NADPH + O2 + H+ + Benzoate => NADP + cis-1,2-dihydroxybenzoate in the cytosol. rxn03898 (EC 1.14.12.10), encoded by hhf:E2K99_06465 or msm:MSMEG_1906 or hhf:E2K99_06460 or nsr:NS506_04045 or ebf:D782_1435 or hhf:E2K99_06470 or gta:BCM27_21600.
- Parapyruvate <=> 2 Pyruvate in the cytosol. 4-Hydroxy-4-Methyl-2-Oxoglutarate Pyruvate-Lyase (Pyruvate-Forming) (EC 4.1.3.17), encoded by cnc:CNE_2c03920 or hhf:E2K99_06700 or hhf:E2K99_23450.
- 4-Carboxy-4-hydroxy-2-oxoadipate <=> Pyruvate + Oxaloacetate in the cytosol. 4-Carboxy-4-Hydroxy-2-Oxoadipate Oxaloacetate-Lyase (Pyruvate-Forming) (EC 4.1.3.17), encoded by cnc:CNE_2c03920 or hhf:E2K99_06700 or hhf:E2K99_23450.
- NADPH + O2 + H+ + 4-Hydroxybenzoate => H2O + NADP + Protocatechuate in the cytosol. 4-Hydroxybenzoate,Nadph:Oxygen Oxidoreductase (3-Hydroxylating) (EC 1.14.13.2, 1.14.13.33), encoded by hhf:E2K99_20735.
- O2 + Protocatechuate => 3-Carboxy-cis,cis-muconate + 2 H+ in the cytosol. Protocatechuate:oxygen 3,4-oxidoreductase (decyclizing) (EC 1.13.11.3), encoded by hhf:E2K99_20750 or hhf:E2K99_20755.
- O2 + Hydroxyquinol => 3-Hydroxy-cis,cis-muconate + 2 H+ in the cytosol. Benzene-1,2,4-triol:oxygen 1,2-oxidoreductase (decyclizing) (EC 1.13.11.37), encoded by hhf:E2K99_18940.
- H2O + 2-Pyrone-4,6-dicarboxylate <=> H+ + 4-Carboxy-2-hydroxyhexa-2,4-dienedioate in the cytosol. 2-Pyrone-4,6-dicarboxylate lactonohydrolase (EC 3.1.1.57), encoded by vei:Veis_3066 or svc:STVA_09650 or pfg:AB870_18240.
- 4-Oxalomesaconate <=> 4-Carboxy-2-hydroxyhexa-2,4-dienedioate in the cytosol. rxn07630 (EC 5.3.3.10), encoded by hhf:E2K99_06690.
- 2,3-Dihydroxybenzoate + O2 => 3-Carboxy-2-hydroxymuconate semialdehyde + H+ in the cytosol. 2,3-Dihydroxybenzoate:oxygen 3,4-oxidoreductase (decyclizing) (EC 1.13.11.14), encoded by cyq:Q91_1899 or nre:BES08_18560.
- 4-Carboxy-4-hydroxy-2-oxoadipate <=> 4-Oxalomesaconate + H2O in the cytosol. 2-Hydroxy-4-oxobutane-1,2,4-tricarboxylate 2,3-hydro-lyase (EC 4.2.1.83), encoded by hhf:E2K99_06695.
- 4-Carboxymuconolactone => H+ + 3-Carboxy-cis,cis-muconate in the cytosol. 2-Carboxy-2,5-dihydro-5-oxofuran-2-acetate lyase (decyclizing) (EC 5.5.1.2), encoded by hhf:E2K99_20760.